Reactions with no subsystem in Saccharomyces cerevisiae (part 1 of 2)
Subsystem of Saccharomyces cerevisiae--839.6428285154577-971.6627611556756 (SandraCastilloPriego/CarveFungi), a genome-scale metabolic model of Saccharomyces cerevisiae. It holds 330 reactions and 121 genes.

1. (1.1.1.86)
   (S)-2-acetyl-2-hydroxybutanoate + H+ + NADPH(4-) -> (2R,3R)-2,3-dihydroxy-3-methylpentanoate + NADP(3-)  (mitochondrion)
   Genes: NP_013459.1

2. (1.14.13.-)
   3-hexaprenyl-4-aminobenzoate + H+ + NADPH(4-) + dioxygen -> 3-hexaprenyl-4,5-dihydroxybenzoate + water + NADP(3-)  (mitochondrion)

3. methylsterol monooxygenase (1.14.18.9)
   4alpha-methylzymosterol + 2 ferrocytochrome b5 + 2 H+ + dioxygen -> 4alpha-hydroxymethyl-5alpha-cholesta-8,24-dien-3beta-ol + 2 ferricytochrome b5 + water  (endoplasmic reticulum)

4. methylsterol monooxygenase (1.14.18.9)
   4alpha-hydroxymethyl-5alpha-cholesta-8,24-dien-3beta-ol + 2 ferrocytochrome b5 + 2 H+ + dioxygen -> 4alpha-formyl-5alpha-cholesta-8,24-dien-3beta-ol + 2 ferricytochrome b5 + 2 water  (endoplasmic reticulum)

5. methylsterol monooxygenase (1.14.18.9)
   4alpha-formyl-5alpha-cholesta-8,24-dien-3beta-ol + 2 ferrocytochrome b5 + H+ + dioxygen -> 2 ferricytochrome b5 + water + 4alpha-carboxy-5alpha-cholesta-8,24-dien-3beta-ol  (endoplasmic reticulum)

6. sterol-4alpha-carboxylate 3-dehydrogenase (decarboxylating) (1.1.1.170)
   NADP(3-) + 4alpha-carboxy-5alpha-cholesta-8,24-dien-3beta-ol -> carbon dioxide + NADPH(4-) + zymosterone + H+  (endoplasmic reticulum)

7. (1.14.13.70|1.14.14.154)
   2 H+ + lanosterol + 3 NADPH(4-) + 3 dioxygen -> 4,4-dimethyl-5alpha-cholesta-8,14,24-trien-3beta-ol + formate + 4 water + 3 NADP(3-)  (endoplasmic reticulum)

8. 4alpha-methylsterol monooxygenase (1.14.18.9|1.14.13.72)
   4alpha-formyl-5alpha-cholesta-8,24-dien-3beta-ol + NADPH(4-) + dioxygen + H+ -> water + NADP(3-) + 4alpha-carboxy-5alpha-cholesta-8,24-dien-3beta-ol  (endoplasmic reticulum)

9. (1.3.1.93)
   (2E)-docosenoyl-CoA + H+ + NADPH(4-) -> behenoyl-CoA(4-) + NADP(3-)  (endoplasmic reticulum)

10. very-long-chain acyl-CoA:malonyl-CoA C-acyltransferase (decarboxylating) (2.3.1.199)
   behenoyl-CoA(4-) + malonyl-CoA(5-) + H+ -> 3-oxo-tetracosanoyl-CoA + carbon dioxide + coenzyme A(4-)  (endoplasmic reticulum)

11. (1.3.1.93)
   H+ + NADPH(4-) + (2E)-tetracosenoyl-CoA -> NADP(3-) + tetracosanoyl-CoA  (endoplasmic reticulum)

12. methylsterol monooxygenase (1.14.18.9)
   4alpha-hydroxymethyl-4beta-methyl-5alpha-cholesta-8,24-dien-3beta-ol + 2 ferrocytochrome b5 + 2 H+ + dioxygen -> 4alpha-formyl-4beta-methyl-5alpha-cholesta-8,24-dien-3beta-ol + 2 ferricytochrome b5 + 2 water  (endoplasmic reticulum)

13. methylsterol monooxygenase (1.14.18.9)
   4alpha-formyl-4beta-methyl-5alpha-cholesta-8,24-dien-3beta-ol + 2 ferrocytochrome b5 + H+ + dioxygen -> 4beta-methylzymosterol-4alpha-carboxylate + 2 ferricytochrome b5 + water  (endoplasmic reticulum)

14. dihydroorotate dehydrogenase, molecular oxygen can replace fumarate (1.3.98.1)
   (S)-dihydroorotate + dioxygen -> hydrogen peroxide + orotate  (cytosol)
   Genes: NP_012706.1

15. very-long-chain acyl-CoA:malonyl-CoA C-acyltransferase (decarboxylating) (2.3.1.199)
   (2E)-icosanoyl-CoA + malonyl-CoA(5-) -> 3-oxo-docosanoyl-CoA(4-) + carbon dioxide + coenzyme A(4-)  (endoplasmic reticulum)

16. acyl-[acyl-carrier-protein]:malonyl-[acyl-carrier-protein] C-acyltransferase (decarboxylating) (2.3.1.41), EC 2.3.1.85, 2.3.1.86, 2.3.1.179, 2.3.1.-
   malonyl-CoA(5-) + stearoyl-CoA(4-) + H+ -> 3-oxo-icosanoyl-CoA(4-) + carbon dioxide + coenzyme A(4-)  (endoplasmic reticulum)

17. mannosyl transferase (2.4.1.-)
   dolichyl D-mannosyl phosphate -> dolichyl phosphate + Mannan  (endoplasmic reticulum)

18. (2.4.1.11), EC 2.4.1.186
   water + UDP-D-glucose(2-) -> Glycogen + 3 H+ + UDP(3-)  (cytosol)
   Genes: NP_012984.2 or NP_013359.1 or NP_116670.1

19. (2.4.1.1)
   Glycogen + hydrogenphosphate -> alpha-D-glucose 1-phosphate(2-)  (cytosol)
   Genes: NP_015486.1

20. 2.7.7.-|2.7.7.27
   alpha-D-glucose 1-phosphate(2-) + ATP(4-) + H+ -> ADP-alpha-D-glucose + diphosphate(3-)  (cytosol)

21. 2.4.1.347
   ADP-alpha-D-glucose + alpha-D-glucose 6-phosphate(2-) -> ADP(3-) + alpha,alpha-trehalose 6-phosphate(2-) + H+  (cytosol)
   Genes: NP_013608.1 or NP_013988.1

22. (2E,4Z)-tetradecadienoyl-CoA transport
   2E,4E-tetradecadienoic acid + coenzyme A(4-) + ATP(4-) <-> (2E,4Z)-tetradecadienoyl-CoA + AMP(2-) + diphosphate(3-) + H+  (cytosol)

23. (2E,4Z)-tetradecadienoyl-CoA transport
   (2E,4Z)-tetradecadienoyl-CoA <-> 2E,4E-tetradecadienoic acid  (cytosol)

24. Uridine triphosphate:AMP phosphotransferase (2.7.4.10)
   AMP(2-) + UTP(4-) -> ADP(3-) + UDP(3-)  (cytosol)
   Genes: NP_011097.3

25. (2.7.1.40)
   H+ + phosphonatoenolpyruvate + UDP(3-) -> pyruvate + UTP(4-)  (cytosol)
   Genes: NP_014992.3 or NP_009362.1

26. 2.6.1.-|2.6.1.66
   L-valine zwitterion + pyruvate -> 3-methyl-2-oxobutanoate + L-alanine zwitterion  (cytosol)

27. (R)-2-hydroxyglutarate:pyruvate oxidoreductase [(R)-lactate-forming] (1.1.99.40)
   (R)-2-hydroxyglutarate + pyruvate -> 2-oxoglutarate + (R)-lactate  (cytosol)
   Genes: NP_010843.1

28. (1.1.99.40)
   2-oxoglutarate + (S)-malate <-> (R)-2-hydroxyglutarate + oxaloacetate(2-)  (cytosol)
   Genes: NP_010843.1

29. (R)-2-hydroxyglutarate:NAD+ 2-oxidireductase (1.1.1.399)
   (R)-2-hydroxyglutarate + NAD(1-) -> 2-oxoglutarate + H+ + NADH(2-)  (cytosol)
   Genes: NP_011004.3 or NP_012191.1

30. 1.1.99.-|1.1.99.24
   (S)-3-hydroxybutyrate + 2-oxoglutarate -> (R)-2-hydroxyglutarate + acetoacetate  (cytosol)
   Genes: NP_011258.2

31. 1.1.99.-|1.1.99.24
   4-hydroxybutanoate + 2-oxoglutarate -> (R)-2-hydroxyglutarate + succinicate semialdehyde(1-)  (cytosol)
   Genes: NP_011258.2

32. alcohol dehydrogenase (1.1.1.-)
   4-hydroxybenzaldehyde + NADH(2-) + H+ -> 4-hydroxybenzyl alcohol + NAD(1-)  (cytosol)

33. (1.2.3.-)
   4-hydroxybenzyl alcohol + dioxygen -> 4-hydroxybenzaldehyde + hydrogen peroxide  (cytosol)

34. L-histidinol:NAD+ oxidoreductase (1.1.1.23)
   water + L-histidinol(1+) + 2 NAD(1-) -> 3 H+ + L-histidine zwitterion + 2 NADH(2-)  (cytosol)
   Genes: NP_009900.2

35. 4.3.1.-|4.3.1.3 1 1 1 1 1 0 0 0 0 0 0 0 0 0 0 0 0 0 0 0 0 0 0 0 0
   L-histidine zwitterion -> ammonium + trans-urocanate  (cytosol)

36. (1.14.13.-) 1 1 1 1 1 1 1 1 1 1 0 0 0 0 0
   2,4-dihydroxybenzoate + NADH(2-) + dioxygen + 2 H+ -> benzene-1,2,4-triol + NAD(1-) + carbon dioxide + water  (cytosol)

37. 2'-phosphotransferase (2.7.1.160)
   hydrogenphosphate + NAD(1-) -> ADP-D-ribose 1',2'-cyclic phosphate(3-) + nicotinamide + water  (cytosol)

38. 2.1.1.1
   nicotinamide + S-adenosyl-L-methionine zwitterion -> 1-methylnicotinamide + S-adenosyl-L-homocysteine zwitterion + H+  (cytosol)
   Genes: NP_013387.1

39. ethanolamine N-methyltransferase (2.1.1.-)_1_1_1_0_1_1_1_1_0_1_1_1_1_0_1_1_1_1_0_1_1_1_1_0_1
   N-methylethanolamine + S-adenosyl-L-methionine zwitterion <-> N,N-dimethylethanolamine + S-adenosyl-L-homocysteine zwitterion + 2 H+  (cytosol)

40. (2.1.1.-)
   3,4-dimethoxy cinnamic acid + S-adenosyl-L-homocysteine zwitterion + H+ -> ferulate(1-) + S-adenosyl-L-methionine zwitterion  (cytosol)

41. S-adenosyl-L-methionine:(E)-prop-1-ene-1.2.3-tricarboxylate 2'-O-methyltransferase (2.1.1.144), EC 2.1.1.145
   trans-aconitate(3-) + S-adenosyl-L-methionine zwitterion -> (2E)-3-(methoxycarbonyl)pent-2-enedioate + S-adenosyl-L-homocysteine zwitterion  (cytosol)
   Genes: NP_011102.3 or NP_012079.1

42. S-adenosyl-L-methionine:carnosine N-methyltransferase, EC 2.1.1.22
   carnosine + S-adenosyl-L-methionine zwitterion <-> anserine + 2 H+ + S-adenosyl-L-homocysteine zwitterion  (cytosol)
   Genes: NP_014307.1

43. ferulate carboxy-lyase (4.1.1.102)
   ferulate(1-) + H+ -> 4-vinylguaiacol + carbon dioxide  (cytosol)
   Genes: NP_010828.1

44. 1.3.1.-|1.3.1.31
   butyrate + NAD(1-) -> crotanate + H+ + NADH(2-)  (cytosol)

45. alcohol dehydrogenase (1.1.1.-)
   butanal + H+ + NADH(2-) -> butan-1-ol + NAD(1-)  (cytosol)

46. aldehyde dehydrogenase (?) (1.1.1.-)
   2-methylpropanal + NAD(1-) + water -> isobutyrate + 2 H+ + NADH(2-)  (cytosol)

47. 1-Octanol:NAD+ oxidoreductase (1.1.1.1|1.1.1.73)
   octanal + H+ + NADH(2-) -> octan-1-ol + NAD(1-)  (cytosol)
   Genes: NP_014032.1 or NP_009703.3 or NP_010113.1 or NP_011258.2 or NP_014555.1

48. D-Arabinose:NADP+ 1-oxidoreductase (1.1.1.117), EC 1.1.1.116
   D-arabinose + NAD(1-) -> D-arabinono-1,4-lactone + H+ + NADH(2-)  (cytosol)
   Genes: NP_013755.1

49. L-iditol:NAD+ 2-oxidoreductase (1.1.1.14)
   L-iditol + NAD(1-) <-> L-sorbopyranose + H+ + NADH(2-)  (cytosol)
   Genes: NP_013171.1 or NP_010035.1 or NP_012693.1

50. ethyl-(2R)-lactate esterase, c, EC 3.1.-.-
   (R)-lactate + ethanol + H+ <-> ethyl (2R)-lactate + water  (cytosol)

51. ethyl-pyruvate esterase, c, EC 3.1.-.-
   ethanol + H+ + pyruvate <-> ethyl pyruvate + water  (cytosol)

52. ATP:D-fructose-6-phosphate 1-phosphotransferase (2.7.1.11)
   beta-D-fructofuranose 6-phosphate(2-) + UTP(4-) -> beta-D-fructofuranose 1,6-bisphosphate(4-) + H+ + UDP(3-)  (cytosol)
   Genes: NP_011756.1 or NP_013932.1

53. (2.7.1.11)
   sedoheptulose 7-phosphate(2-) + UTP(4-) -> H+ + sedoheptulose 1,7-bisphosphate(4-) + UDP(3-)  (cytosol)
   Genes: NP_011756.1 or NP_013932.1

54. (2.7.4.3)
   UMP(2-) + UTP(4-) -> 2 UDP(3-)  (cytosol)
   Genes: NP_011097.3 or NP_010115.1 or NP_012603.1 or NP_010512.1

55. artificial
   0.716 ATP(4-) + 0.697 CTP(4-) + 0.718 GTP(4-) + water + 3.064 H+ + 0.934 UTP(4-) -> 3.064 diphosphate(3-) + RNA 1 g  (cytosol)

56. BIOMASS - artificial
   0.253 (1->3)-beta-D-glucan 1 g [cytosol] + 0.048 ash 1 g [cytosol] + 60 ATP(4-) [cytosol] + 0.01 chitin 1 g [cytosol] + 0.005 DNA 1 g [cytosol] + 0.1 glycogen 1 g [cytosol] + 60 water [cytosol] + 0.07 Mannan [cytosol] + 0.075 lipid [cytosol] + 0.36 protein [cytosol] + 0.058 RNA 1 g [cytosol] + 0.001 sterol [endoplasmic reticulum] + 0.015 Trehalose 1 g [cytosol] + 0.0001 ferricytochrome c [cytosol] + 0.0001 ferrocytochrome c [cytosol] + 0.0001 retinoate [cytosol] + 0.0001 thiamine(+) triphosphate(4-) [cytosol] + 0.0001 riboflavin(1-) [cytosol] + 0.0001 biotinate [cytosol] + 0.0001 ubiquinone-6 [mitochondrion] + 0.0001 coenzyme A(4-) [cytosol] + 0.0001 (6S)-5,6,7,8-tetrahydrofolate [cytosol] -> 60 ADP(3-) [cytosol] + biomass 1 gDCW [cytosol] + 60 H+ [cytosol] + 60 hydrogenphosphate [cytosol]

57. 5'-nucleotidase, EC 3.1.3.5, 3.1.3.99
   AMP(2-) + water -> adenosine + hydrogenphosphate  (cytosol)
   Genes: NP_013652.1

58. purine-nucleoside phosphorylase (2.4.2.1)
   adenosine + hydrogenphosphate <-> adenine + alpha-D-ribose 1-phosphate(2-)  (cytosol)
   Genes: NP_013310.1

59. (3.2.1.3), EC 3.2.1.33, 2.4.1.25
   Glycogen + water -> alpha-D-glucose  (cytosol)
   Genes: NP_015510.1 or NP_012167.3

60. dATP:D-glucose 6-phosphotransferase (2.7.1.1)
   dATP(4-) + alpha-D-glucose -> dADP(3-) + alpha-D-glucose 6-phosphate(2-) + H+  (cytosol)
   Genes: NP_011261.1 or NP_010804.3 or NP_116711.3 or NP_009890.1

61. glycosidase (3.2.1.-)
   salicin + water <-> salicyl alcohol + alpha-D-glucose  (cytosol)

62. artificial
   5.5507 Glycogen -> glycogen 1 g  (cytosol)

63. Glycogen synthase (2.4.1.11), EC 2.4.1.186
   water + UDP-D-glucose(2-) -> (1,4-alpha-D-glucosyl)n + H+ + UDP(3-)  (cytosol)
   Genes: NP_012984.2 or NP_013359.1 or NP_116670.1

64. (2.4.1.18)
   (1,4-alpha-D-glucosyl)n -> Glycogen  (cytosol)
   Genes: NP_010905.1

65. (2.4.2.-|4.1.3.-)
   L-glutamine zwitterion + 5-[(5-phospho-1-deoxy-D-ribulos-1-ylimino)methylamino]-1-(5-phospho-beta-D-ribosyl)imidazole-4-carboxamide(4-) -> 5-amino-1-(5-phospho-D-ribosyl)imidazole-4-carboxamide(2-) + D-erythro-1-(imidazol-4-yl)glycerol 3-phosphate(2-) + L-glutamate + H+  (cytosol)

66. 5.1.1.-|5.1.1.3
   L-glutamate -> D-glutamate  (cytosol)

67. (2.5.1.-), EC 2.5.1.87
   all-trans-hexaprenyl diphosphate + isopentenyl diphosphate -> all-trans-heptaprenyl diphosphate + diphosphate(3-)  (cytosol)

68. (2.5.1.-), EC 2.5.1.87
   all-trans-heptaprenyl diphosphate + isopentenyl diphosphate -> all-trans-octaprenyl diphosphate(3-) + diphosphate(3-)  (cytosol)

69. (2.5.1.-), EC 2.5.1.87
   isopentenyl diphosphate + all-trans-pentaprenyl diphosphate(3-) -> all-trans-hexaprenyl diphosphate + diphosphate(3-)  (mitochondrion)
   Genes: NP_010088.1

70. (2.5.1.-), EC 2.5.1.87
   all-trans-hexaprenyl diphosphate + isopentenyl diphosphate -> all-trans-heptaprenyl diphosphate + diphosphate(3-)  (mitochondrion)
   Genes: NP_010088.1

71. (2.5.1.-), EC 2.5.1.87
   all-trans-heptaprenyl diphosphate + isopentenyl diphosphate -> all-trans-octaprenyl diphosphate(3-) + diphosphate(3-)  (mitochondrion)
   Genes: NP_010088.1

72. (2.5.1.-), EC 2.5.1.87
   isopentenyl diphosphate + all-trans-pentaprenyl diphosphate(3-) -> all-trans-hexaprenyl diphosphate + diphosphate(3-)  (endoplasmic reticulum)

73. geranylgeranyl-diphosphate:geranylgeranyl-diphosphate geranylgeranyltransferase (15-cis-phytoene forming) (2.5.1.32)
   2 geranylgeranyl diphosphate(3-) -> 15-cis-phytoene + 2 diphosphate(3-)  (cytosol)

74. 3-Hydroxy-L-kynurenine:2-oxoglutarate aminotransferase (2.6.1.7) (?)
   2-oxoadipate(2-) + 3-hydroxy-L-kynurenine <-> 4-(2-amino-3-hydroxyphenyl)-2,4-dioxobutanoate + L-2-aminoadipate(1-)  (cytosol)

75. (S)-2-amino-6-oxohexanoate:NADP+ oxidoreductase (ATP-forming) (1.2.1.95)
   L-2-aminoadipate(1-) + ATP(4-) + H+ + NADPH(4-) -> L-2-aminoadipate 6-semialdehyde + AMP(2-) + NADP(3-) + diphosphate(3-)  (cytosol)
   Genes: NP_009673.1

76. D-Arabinose:NADP+ 1-oxidoreductase (1.1.1.117)
   D-arabinose + NADP(3-) -> D-arabinono-1,4-lactone + H+ + NADPH(4-)  (cytosol)
   Genes: NP_009707.3

77. (1.14.13.12)
   benzoate(1-) + H+ + NADPH(4-) + dioxygen -> 4-hydroxybenzoate + water + NADP(3-)  (cytosol)

78. NADPH2:quinone oxidoreductase, EC 1.6.5.5
   2 1,4-benzoquinone + NADPH(4-) + H+ <-> NADP(3-) + benzosemiquinone  (cytosol)
   Genes: NP_010640.1 or NP_009602.1

79. enoyl-[acyl-carrier-protein] reductase (NADPH) (1.3.1.10|1.3.1.39|1.3.1.104)
   NADPH(4-) + (2E)-decenoyl-[acp] -> H+ + NADP(3-) + decanoyl-[acp]  (cytosol)

80. enoyl-[acyl-carrier-protein] reductase (NADPH) (1.3.1.10|1.3.1.39|1.3.1.104)
   NADPH(4-) + (2E)-dodecenoyl-[acp] -> H+ + NADP(3-) + dodecanoyl-[acp]  (cytosol)

81. enoyl-[acyl-carrier-protein] reductase (NADPH) (1.3.1.10|1.3.1.39|1.3.1.104)
   NADPH(4-) + (2E)-hexadecenoyl-[acp] -> H+ + NADP(3-) + palmitoyl-[acp]  (cytosol)

82. beta-ketoacyl synthetase (2.3.1.41), EC 2.3.1.85, 2.3.1.86, 2.3.1.179, 2.3.1.-
   palmitoyl-[acp] + malonyl-[acp] -> 3-oxo-stearoyl-[acp] + holo-[acp] + carbon dioxide + H+  (cytosol)
   Genes: NP_012739.1

83. enoyl-[acyl-carrier-protein] reductase (NADPH) (1.3.1.10|1.3.1.39|1.3.1.104)
   NADPH(4-) + (2E)-octadecenoyl-[acp] -> H+ + NADP(3-) + stearoyl-[acp]  (cytosol)

84. enoyl-[acyl-carrier-protein] reductase (NADPH) (1.3.1.10|1.3.1.39|1.3.1.104)
   NADPH(4-) + (2E)-tetradecenoyl-[acp] -> H+ + NADP(3-) + tetradecanoyl-[acp]  (cytosol)

85. enoyl-[acyl-carrier-protein] reductase (NADPH) (1.3.1.10|1.3.1.39|1.3.1.104)
   NADPH(4-) + (2E)-hexenoyl-[acp] -> H+ + hexanoyl-[acp] + NADP(3-)  (cytosol)

86. beta-ketoacyl synthetase (2.3.1.41), EC 2.3.1.85, 2.3.1.86, 2.3.1.179, 2.3.1.-
   hexanoyl-[acp] + malonyl-[acp] -> 3-oxo-octanoyl-[acp] + holo-[acp] + carbon dioxide + 3 H+  (cytosol)
   Genes: NP_012739.1

87. enoyl-[acyl-carrier-protein] reductase (NADPH) (1.3.1.10|1.3.1.39|1.3.1.104)
   NADPH(4-) + (2E)-octenoyl-[acp] -> H+ + NADP(3-) + octanoyl-[acp]  (cytosol)

88. beta-ketoacyl synthetase (2.3.1.41), EC 2.3.1.85, 2.3.1.86, 2.3.1.179, 2.3.1.-
   octanoyl-[acp] + malonyl-[acp] + H+ -> 3-oxo-decanoyl-[acp] + holo-[acp] + carbon dioxide  (cytosol)
   Genes: NP_012739.1

89. enoyl-[acyl-carrier-protein] reductase (NADPH) (1.3.1.10|1.3.1.39|1.3.1.104)
   (2E)-butenoyl-[acp] + NADPH(4-) -> butyryl-[acp] + H+ + NADP(3-)  (cytosol)

90. NADPH:ferricytochrome oxidoreductase (1.6.2.4)
   ferricytochrome c + 2 NADPH(4-) -> ferrocytochrome c + H+ + 2 NADP(3-)  (cytosol)
   Genes: NP_011908.1

91. 1.5.1.53, EC 1.5.1.20
   (6R)-5,10-methylenetetrahydrofolate(2-) + H+ + NADPH(4-) -> 5-methyltetrahydrofolate(2-) + NADP(3-)  (cytosol)
   Genes: NP_015302.1 or NP_011390.2

92. 2.1.1.13
   5-methyltetrahydrofolate(2-) + L-homocysteine zwitterion -> (6S)-5,6,7,8-tetrahydrofolate + L-methionine zwitterion  (cytosol)

93. L-methionine:thioredoxin-disulfide S-oxidoreductase, EC 1.8.4.11, 1.8.4.13
   water + L-methionine zwitterion + oxidized thioredoxin <-> 2 H+ + reduced thioredoxin + L-methionine (R)-S-oxide  (cytosol)
   Genes: NP_010960.1

94. 2.8.1.-|2.8.1.2
   2-oxo-3-sulfanylpropanoate + reduced thioredoxin -> oxidized thioredoxin + H+ + hydrogen sulfide + pyruvate  (cytosol)
   Genes: NP_014894.3

95. ceramide-1 hydroxylase (24C)_1_1_1_1_1_1_1_1_1_1_0_0_0_0_0, EC 1.-.-.-
   ceramide A (C24) + H+ + NADPH(4-) + dioxygen -> ceramide B (C24) + water + NADP(3-)  (cytosol)

96. inositol phosphorylceramide synthase (2.7.1.-)_1_1_1_1_1_1_1_1_1_1_0_0_0_0_0_0_0_0_0_0
   ceramide B (C24) + 1-phosphatidyl-1D-myo-inositol(1-) -> 1,2-diacyl-sn-glycerol + inositol phosphorylceramide, ceramide-2 (24C)  (cytosol)

97. triacylglycerol lipase (3.1.1.3)
   1,2-diacyl-sn-glycerol + water -> 2-monoglyceride + fatty acid  (cytosol)
   Genes: NP_013015.1

98. artificial 1 1 1 1 1 1 1 1 1 1 1 1 1 1 1 0 1 1 0 0
   2-monoglyceride <-> 1-acylglycerol  (cytosol)

99. artificial
   fatty acid -> 0.1533 palmitate + 0.5665 (9Z)-hexadecenoate + 0.0184 stearate + 0.2503 (9Z)-oleate + 0.0115 tetradecanoate  (cytosol)

100. long-chain-fatty-acid---CoA ligase (6.2.1.3)
   ATP(4-) + coenzyme A(4-) + (9Z)-hexadecenoate -> AMP(2-) + (9Z)-palmitoleoyl-CoA + diphosphate(3-)  (cytosol)
   Genes: NP_013974.1 or NP_012257.1 or NP_014962.3 or NP_010931.3

101. artificial
   0.5665 (9Z)-palmitoleoyl-CoA + 0.2503 (9Z)-oleoyl-CoA + 0.1533 palmitoyl-CoA(4-) + 0.0184 stearoyl-CoA(4-) + 0.0115 myristoyl-CoA(4-) -> acyl-CoA  (cytosol)

102. long-chain-fatty-acid:CoA ligase (AMP-forming) (6.2.1.3)
   ATP(4-) + coenzyme A(4-) + (9Z)-oleate -> AMP(2-) + (9Z)-oleoyl-CoA + diphosphate(3-) + H+  (cytosol)
   Genes: NP_013974.1 or NP_012257.1 or NP_014962.3 or NP_010931.3

103. oleate [cytoplasm] SLIME rxn_0_0_0_0_0_0_0_0_0_0_1_1_1_1_1_0_0_0_0_0_0_0_0_0_0
   (9Z)-oleate -> 0.28146 fatty acid backbone + 0.28247 chain  (cytosol)

104. lipid chain pseudoreaction
   0.0427887 chain -> lipid chain  (cytosol)

105. lipid pseudoreaction - merge
   lipid backbone + lipid chain -> lipid  (cytosol)

106. lipid backbone pseudoreaction
   0.00676 1-phosphatidyl-1D-myo-inositol backbone + 0.00145 fatty acid backbone + 0.00583 phosphatidyl-L-serine backbone + 0.02524 phosphatidylcholine backbone + 0.00678 phosphatidylethanolamine backbone + 0.00671 triglyceride backbone + 0.00178 cardiolipin backbone + 0.0004 inositol-P-ceramide backbone + 0.0002 mannosylinositol phosphorylceramide backbone + 0.0001 ceramide backbone + 0.0005 ergosterol ester backbone -> lipid backbone  (cytosol)

107. long-chain-fatty-acid---CoA ligase (6.2.1.3)
   ATP(4-) + coenzyme A(4-) + palmitate -> AMP(2-) + palmitoyl-CoA(4-) + diphosphate(3-)  (cytosol)
   Genes: NP_013974.1 or NP_012257.1 or NP_014962.3 or NP_010931.3

108. palmitate [cytoplasm] SLIME rxn
   palmitate -> 0.25542 fatty acid backbone + 0.25643 chain  (cytosol)

109. long-chain-fatty-acid---CoA ligase (6.2.1.3)
   ATP(4-) + coenzyme A(4-) + H+ + stearate -> AMP(2-) + diphosphate(3-) + stearoyl-CoA(4-)  (cytosol)
   Genes: NP_013974.1 or NP_012257.1 or NP_014962.3 or NP_010931.3

110. stearate [cytoplasm] SLIME rxn
   stearate -> 0.28347 fatty acid backbone + 0.28448 chain  (cytosol)

111. long-chain-fatty-acid:CoA ligase (AMP-forming) (6.2.1.3)
   ATP(4-) + coenzyme A(4-) + tetradecanoate -> AMP(2-) + diphosphate(3-) + myristoyl-CoA(4-)  (cytosol)
   Genes: NP_013974.1 or NP_012257.1 or NP_014962.3 or NP_010931.3

112. acetyl-CoA transferase (2.8.3.-)_0_1_1_1_0_0_1_1_1_0_0_1_1_1_0_0_1_1_1_0_0_1_1_1_0
   acetate + myristoyl-CoA(4-) <-> acetyl-CoA(4-) + tetradecanoate  (cytosol)

113. Acetyl-CoA:alcohol O-acetyltransferase (2.3.1.84), EC 2.3.1.268
   acetyl-CoA(4-) + ethanol -> ethyl acetate + coenzyme A(4-)  (cytosol)
   Genes: NP_011693.1 or NP_015022.3

114. medium-chain acyl-CoA ligase (6.2.1.1|6.2.1.2)
   ATP(4-) + coenzyme A(4-) + hexanoate -> AMP(2-) + hexanoyl-CoA(4-) + diphosphate(3-)  (cytosol)
   Genes: NP_009347.1 or NP_013254.1

115. acyl-CoA hydrolase (3.1.2.2|3.1.2.20)
   water + hexanoyl-CoA(4-) -> coenzyme A(4-) + H+ + hexanoate  (cytosol)

116. long-chain-fatty-acid:CoA ligase (AMP-forming) (6.2.1.3)
   ATP(4-) + coenzyme A(4-) + (3Z)-octenoate -> AMP(2-) + (3Z)-octenoyl-CoA + diphosphate(3-)  (cytosol)
   Genes: NP_013974.1 or NP_012257.1 or NP_014962.3 or NP_010931.3

117. long-chain-fatty-acid:CoA ligase (AMP-forming) (6.2.1.3)
   ATP(4-) + coenzyme A(4-) + (9Z,12Z,15Z)-alpha-linolenate + 2 H+ -> AMP(2-) + (9Z,12Z,15Z)-alpha-linolenoyl-CoA + diphosphate(3-)  (cytosol)
   Genes: NP_013974.1 or NP_012257.1 or NP_014962.3 or NP_010931.3

118. acyl-CoA hydrolase (3.1.2.2|3.1.2.20)
   water + (9Z,12Z,15Z)-alpha-linolenoyl-CoA -> coenzyme A(4-) + 3 H+ + (9Z,12Z,15Z)-alpha-linolenate  (cytosol)

119. long-chain-fatty-acid:CoA ligase (AMP-forming) (6.2.1.3)
   ATP(4-) + coenzyme A(4-) + (9Z,12Z)-linoleate -> AMP(2-) + (9Z,12Z)-linoleoyl-CoA + diphosphate(3-)  (cytosol)
   Genes: NP_013974.1 or NP_012257.1 or NP_014962.3 or NP_010931.3

120. acyl-CoA thioesterase (3.1.2.2|3.1.2.20)
   water + (9Z,12Z)-linoleoyl-CoA -> coenzyme A(4-) + H+ + (9Z,12Z)-linoleate  (cytosol)

121. medium-chain acyl-CoA ligase (6.2.1.1|6.2.1.2)
   ATP(4-) + butyrate + coenzyme A(4-) -> AMP(2-) + butyryl-CoA(4-) + diphosphate(3-)  (cytosol)
   Genes: NP_009347.1 or NP_013254.1

122. acyl-CoA hydrolase (3.1.2.2|3.1.2.20)
   water + butyryl-CoA(4-) -> coenzyme A(4-) + H+ + butyrate  (cytosol)

123. long-chain-fatty-acid:CoA ligase (AMP-forming) (6.2.1.3)
   ATP(4-) + coenzyme A(4-) + decanoate -> AMP(2-) + decanoyl-CoA + diphosphate(3-)  (cytosol)
   Genes: NP_013974.1 or NP_012257.1 or NP_014962.3 or NP_010931.3

124. acyl-CoA hydrolase (3.1.2.2|3.1.2.20)
   water + decanoyl-CoA -> coenzyme A(4-) + H+ + decanoate  (cytosol)

125. long-chain-fatty-acid:CoA ligase (AMP-forming) (6.2.1.3)
   ATP(4-) + coenzyme A(4-) + undecanoate -> AMP(2-) + diphosphate(3-) + undecanoyl-CoA + 2 H+  (cytosol)
   Genes: NP_013974.1 or NP_012257.1 or NP_014962.3 or NP_010931.3

126. acyl-CoA hydrolase (3.1.2.2|3.1.2.20)
   undecanoyl-CoA + water + H+ -> undecanoate + coenzyme A(4-)  (cytosol)

127. long-chain-fatty-acid:CoA ligase (AMP-forming) (6.2.1.3)
   ATP(4-) + coenzyme A(4-) + dodecanoate -> AMP(2-) + dodecanoyl-CoA + diphosphate(3-)  (cytosol)
   Genes: NP_013974.1 or NP_012257.1 or NP_014962.3 or NP_010931.3

128. acyl-CoA hydrolase (3.1.2.2|3.1.2.19|3.1.2.20)
   water + dodecanoyl-CoA -> coenzyme A(4-) + H+ + dodecanoate  (cytosol)

129. long-chain-fatty-acid---CoA ligase (6.2.1.3)
   ATP(4-) + coenzyme A(4-) + heptanoate -> AMP(2-) + heptanoyl-CoA + diphosphate(3-)  (cytosol)
   Genes: NP_013974.1 or NP_012257.1 or NP_014962.3 or NP_010931.3

130. acyl-CoA hydrolase (3.1.2.2|3.1.2.20)
   heptanoyl-CoA + water -> heptanoate + coenzyme A(4-) + H+  (cytosol)

131. long-chain-fatty-acid---CoA ligase (6.2.1.3)
   ATP(4-) + coenzyme A(4-) + octanoate -> AMP(2-) + octanoyl-CoA(4-) + diphosphate(3-)  (cytosol)
   Genes: NP_013974.1 or NP_012257.1 or NP_014962.3 or NP_010931.3

132. acyl-CoA hydrolase (3.1.2.2|3.1.2.20)
   water + octanoyl-CoA(4-) -> coenzyme A(4-) + H+ + octanoate  (cytosol)

133. long-chain-fatty-acid---CoA ligase (6.2.1.3)
   ATP(4-) + coenzyme A(4-) + nooate -> AMP(2-) + nooyl-CoA + diphosphate(3-)  (cytosol)
   Genes: NP_013974.1 or NP_012257.1 or NP_014962.3 or NP_010931.3

134. acyl-CoA hydrolase (3.1.2.2|3.1.2.20)
   nooyl-CoA + water -> nooate + coenzyme A(4-) + H+  (cytosol)

135. long-chain-fatty-acid---CoA ligase (6.2.1.3)
   cerotate + ATP(4-) + coenzyme A(4-) -> hexacosanoyl-CoA + AMP(2-) + diphosphate(3-)  (cytosol)
   Genes: NP_013974.1 or NP_012257.1 or NP_014962.3 or NP_010931.3

136. isobutyl acetate esterification (2.3.1.84)
   acetyl-CoA(4-) + isobutanol -> coenzyme A(4-) + isobutyl acetate  (cytosol)
   Genes: NP_011693.1 or NP_015022.3

137. isobutyl acetate-hydrolyzing esterase, EC 3.1.-.-
   water + isobutyl acetate -> acetate + H+ + isobutanol  (cytosol)

138. lysyl oxidase (3.5.1.98)
   N(6)-acetyl-L-lysine + water <-> acetate + L-lysinium  (cytosol)
   Genes: NP_015209.1 or NP_014377.1

139. benzyl-acetate esterase, c, EC 3.1.-.-
   acetate + H+ + benzyl alcohol <-> water + benzyl acetate  (cytosol)

140. Acetyl-CoA:carnitine O-acetyltransferase (2.3.1.7)
   L-carnitine + acetyl-CoA(4-) -> O-acetyl-L-carnitine + coenzyme A(4-)  (cytosol)
   Genes: NP_010941.1

141. isoamyl acetate esterification (2.3.1.84)
   isoamylol + acetyl-CoA(4-) -> isoamyl acetate + coenzyme A(4-)  (cytosol)
   Genes: NP_011693.1 or NP_015022.3

142. 2-methylbutyl acetate esterification (2.3.1.84)
   2-methylbutan-1-ol + acetyl-CoA(4-) -> 2-methylbutyl acetate + coenzyme A(4-)  (cytosol)
   Genes: NP_011693.1 or NP_015022.3

143. Mannosyl phosphorylinositol ceramide synthase (2.4.1.-)_1_1_1_1_1_1_1_1_1_1_0_0_0_0_0_0_0_0_0_0
   GDP-alpha-D-mannose(2-) + inositol phosphorylceramide, ceramide-2 (24C) -> GDP(3-) + H+ + mannose-inositol phosphorylceramide, ceramide-2 (24C)  (cytosol)

144. mannosylinositol phosphorylceramide B (C24) SLIME rxn_1_1_1_1_1_1_1_1_1_1_0_0_0_0_0_0_0_0_0_0
   mannose-inositol phosphorylceramide, ceramide-2 (24C) -> 1.0845 mannosylinositol phosphorylceramide backbone + 0.65312 chain  (cytosol)

145. inositol-P-ceramide B (C24)  SLIME rxn_1_1_1_1_1_1_1_1_1_1_0_0_0_0_0_0_0_0_0_0
   inositol phosphorylceramide, ceramide-2 (24C) -> 0.91026 inositol-P-ceramide backbone + 0.65312 chain  (cytosol)

146. ceramide-3 synthase (24C), EC 1.-.-.-
   ceramide B (C24) + H+ + NADPH(4-) + dioxygen -> ceramide C (C24) + water + NADP(3-)  (cytosol)

147. ceramide-4 synthase (24C), EC 1.-.-.-
   ceramide C (C24) + H+ + NADPH(4-) + dioxygen -> ceramide D (C24) + water + NADP(3-)  (cytosol)

148. inositol phosphorylceramide synthase (2.7.1.-)
   ceramide D (C24) + 1-phosphatidyl-1D-myo-inositol(1-) -> 1,2-diacyl-sn-glycerol + inositol phosphorylceramide, ceramide-4 (24C)  (cytosol)

149. Mannosyl phosphorylinositol ceramide synthase (2.4.1.-)
   GDP-alpha-D-mannose(2-) + inositol phosphorylceramide, ceramide-4 (24C) -> GDP(3-) + H+ + mannose-inositol phosphorylceramide, ceramide-4 (24C)  (cytosol)

150. mannosylinositol phosphorylceramide D (C24) SLIME rxn
   mannose-inositol phosphorylceramide, ceramide-4 (24C) -> 1.1044 mannosylinositol phosphorylceramide backbone + 0.65312 chain  (cytosol)

151. inositol-P-ceramide D (C24)  SLIME rxn_1_1_1_1_1_1_1_1_1_1_1_1_1_1_1_1_1_1_1_1_0_0_0_0_0
   inositol phosphorylceramide, ceramide-4 (24C) -> 0.94226 inositol-P-ceramide backbone + 0.65312 chain  (cytosol)

152. ceramide-4 (C24)  SLIME rxn
   ceramide D (C24) -> 0.70014 ceramide backbone + 0.65312 chain  (cytosol)

153. ceramide-3 synthase (26C), EC 1.-.-.-
   ceramide B (C26) + H+ + NADPH(4-) + dioxygen -> ceramide C (C26) + water + NADP(3-)  (cytosol)

154. ceramide-3 (C26)  SLIME rxn
   ceramide C (C26) -> 0.71219 ceramide backbone + 0.68118 chain  (cytosol)

155. chorismate:L-glutamine aminotransferase (second step) (2.6.1.85)
   4-amino-4-deoxychorismate(1-) + water -> chorismate(2-) + ammonium  (cytosol)
   Genes: NP_014431.1

156. ATP:Sedoheptulose 7-phosphate 1-phosphotransferase (2.7.1.11)
   CTP(4-) + sedoheptulose 7-phosphate(2-) -> CDP(3-) + H+ + sedoheptulose 1,7-bisphosphate(4-)  (cytosol)
   Genes: NP_011756.1 or NP_013932.1

157. (3.6.1.5)
   dATP(4-) + 2 water -> dAMP(2-) + 2 H+ + 2 diphosphate(3-)  (cytosol)

158. adenylate kinase (2.7.4.3)
   dAMP(2-) + dATP(4-) -> 2 dADP(3-)  (cytosol)
   Genes: NP_011097.3 or NP_010115.1 or NP_012603.1 or NP_010512.1

159. (2.7.8.-), EC 2.7.8.41
   CDP-diacylglycerol(2-) + phosphatidylglycerol(1-) -> cardiolipin(2-) + CMP(2-) + H+  (mitochondrion)
   Genes: NP_010139.1

160. (3.1.1.-) 0 0 0 0 0 1 1 1 1 1 0 0 0 0 0 0 0 0 0 0
   cardiolipin(2-) + water + 2 H+ -> fatty acid + 2-monolysocardiolipin  (mitochondrion)